C_symbiosum (DriesClose/Validation-PaRMMoSaHN): glycerophosphodiester degradation
Organism: an organism or community that the file does not name
5 reactions and 1 gene.

reaction | equation | compartment | EC | gene rule | PMID
sn-Glycero-3-phosphocholine glycerophosphohydrolase | H2O + Glycerophosphocholine => H+ + Glycerol-3-phosphate + Choline | cytosol | 3.1.4.46 | NOEMGP_10485 | -
1-(sn-glycero-3-phospho)-1D-myo-inositol glycerophosphohydrolase | H2O + sn-glycero-3-Phospho-1-inositol => H+ + Glycerol-3-phosphate + L-Inositol | cytosol | 3.1.4.46 | NOEMGP_10485 | -
sn-Glycero-3-phosphoethanolamine glycerophosphohydrolase | H2O + Glycerophosphoethanolamine => H+ + Aminoethanol + Glycerol-3-phosphate | cytosol | 3.1.4.46 | NOEMGP_10485 | -
Glycerophosphodiester phosphodiesterase (Glycerophosphoserine) | H2O + Glycerophosphoserine => H+ + L-Serine + Glycerol-3-phosphate | cytosol | 3.1.4.46 | NOEMGP_10485 | -
Glycerophosphodiester phosphodiesterase (Glycerophosphoglycerol) | H2O + Glycerophosphoglycerol => H+ + Glycerol-3-phosphate + Glycerol | cytosol | 3.1.4.46 | NOEMGP_10485 | -